Cardiolipin Biosynthesis CL(18:2(9Z,12Z)/18:1(9Z)/18:2(9Z,12Z)/22:5(7Z,10Z,13Z,16Z,19Z)) (SMP0094843, PW095864)

Organism: Rattus norvegicus
Category: Metabolite Pathway / Metabolic

Summary
Cardiolipin (CL) is an important component of the inner mitochondrial membrane where it constitutes about 20% of the total lipid composition. It is essential for the optimal function of numerous enzymes that are involved in mitochondrial energy metabolism (Wikipedia). Cardiolipin biosynthesis occurs mainly in the mitochondria, but there also exists an alternative synthesis route for CDP-diacylglycerol that takes place in the endoplasmic reticulum. This second route may supplement this pathway. All membrane-localized enzymes are coloured dark green in the image. First, dihydroxyacetone phosphate (or glycerone phosphate) from glycolysis is used by the cytosolic enzyme glycerol-3-phosphate dehydrogenase [NAD(+)] to synthesize sn-glycerol 3-phosphate. Second, the mitochondrial outer membrane enzyme glycerol-3-phosphate acyltransferase esterifies an acyl-group to the sn-1 position of sn-glycerol 3-phosphate to form 1-acyl-sn-glycerol 3-phosphate (lysophosphatidic acid or LPA). Third, the enzyme 1-acyl-sn-glycerol-3-phosphate acyltransferase converts LPA into phosphatidic acid (PA or 1,2-diacyl-sn-glycerol 3-phosphate) by esterifying an acyl-group to the sn-2 position of the glycerol backbone. PA is then transferred to the inner mitochondrial membrane to continue cardiolipin synthesis. Fourth, magnesium-dependent phosphatidate cytidylyltransferase catalyzes the conversion of PA into CDP-diacylglycerol. Fifth, CDP-diacylglycerol--glycerol-3-phosphate 3-phosphatidyltransferase synthesizes phosphatidylglycerophosphate (PGP). Sixth, phosphatidylglycerophosphatase and protein-tyrosine phosphatase dephosphorylates PGP to form phosphatidylglycerol (PG). Last, cardiolipin synthase catalyzes the synthesis of cardiolipin by transferring a phosphatidyl group from a second CDP-diacylglycerol to PG. It requires a divalent metal cation cofactor.

Proteins
Phosphatidate cytidylyltransferase (Cds2, G3V8W2); Phosphatidylglycerophosphatase and protein-tyrosine phosphatase 1 (Ptpmt1, G3V7B6); CDP-diacylglycerol--glycerol-3-phosphate 3-phosphatidyltransferase (Pgs1, D4A5W8); Cardiolipin synthase (CMP-forming) (Crls1, Q5U2V5); Glycerol-3-phosphate dehydrogenase [NAD(+)] (Gpd1l, D3ZAP9); Glycerol-3-phosphate acyltransferase 2, mitochondrial (Gpat2, D3ZI76); 1-acylglycerol-3-phosphate O-acyltransferase 1

Metabolites
CDP-DG(18:2(9Z,12Z)/18:1(9Z)); CDP-DG(18:2(9Z,12Z)/22:5(7Z,10Z,13Z,16Z,19Z)); CL(18:2(9Z,12Z)/18:1(9Z)/18:2(9Z,12Z)/22:5(7Z,10Z,13Z,16Z,19Z)); Coenzyme A; Cytidine monophosphate; Cytidine triphosphate; Dihydroxyacetone phosphate; Glycerol 3-phosphate; Hydrogen Ion; LPA(18:2(9Z,12Z)/0:0); Linoleoyl-CoA; NAD; NADH; Oleoyl-CoA; PA(18:2(9Z,12Z)/18:1(9Z)); PG(18:2(9Z,12Z)/18:1(9Z)); PGP(18:2(9Z,12Z)/18:1(9Z)); Phosphate; Pyrophosphate; Water

Reactions
1. NADH + Dihydroxyacetone phosphate + Hydrogen Ion => NAD + Glycerol 3-phosphate; catalyst: Glycerol-3-phosphate dehydrogenase [NAD(+)], cytoplasmic (Gpd1l)
2. Linoleoyl-CoA + Glycerol 3-phosphate => Coenzyme A + LPA(18:2(9Z,12Z)/0:0); catalyst: Glycerol-3-phosphate acyltransferase 2, mitochondrial (Gpat2)
3. Oleoyl-CoA + LPA(18:2(9Z,12Z)/0:0) => Coenzyme A + PA(18:2(9Z,12Z)/18:1(9Z)); catalyst: 1-acylglycerol-3-phosphate O-acyltransferase 1
4. Transport: PA(18:2(9Z,12Z)/18:1(9Z)) [Mitochondrial Outer Membrane] => PA(18:2(9Z,12Z)/18:1(9Z)) [Mitochondrial Inner Membrane]
5. Cytidine triphosphate + PA(18:2(9Z,12Z)/18:1(9Z)) => CDP-DG(18:2(9Z,12Z)/18:1(9Z)) + Pyrophosphate; catalyst: Phosphatidate cytidylyltransferase (Cds2); EC 2.7.7.41
6. CDP-DG(18:2(9Z,12Z)/18:1(9Z)) + Glycerol 3-phosphate => Cytidine monophosphate + PGP(18:2(9Z,12Z)/18:1(9Z)); catalyst: CDP-diacylglycerol--glycerol-3-phosphate 3-phosphatidyltransferase (Pgs1); EC 2.7.8.5
7. Water + PGP(18:2(9Z,12Z)/18:1(9Z)) => PG(18:2(9Z,12Z)/18:1(9Z)) + Phosphate; catalyst: Phosphatidylglycerophosphatase and protein-tyrosine phosphatase 1 (Ptpmt1)
8. PG(18:2(9Z,12Z)/18:1(9Z)) + CDP-DG(18:2(9Z,12Z)/22:5(7Z,10Z,13Z,16Z,19Z)) => Cytidine monophosphate + CL(18:2(9Z,12Z)/18:1(9Z)/18:2(9Z,12Z)/22:5(7Z,10Z,13Z,16Z,19Z)); catalyst: Cardiolipin synthase (CMP-forming) (Crls1)

Linked pathways
Glycolysis via Dihydroxyacetone phosphate

References
PMID 15057822, PMID 22673903, PMID 15489334, PMID 15632090